Pathway: Glycerolipid metabolism - Wolbachia endosymbiont of Drosophila ananassae
KEGG pathway wea00561
Organism: Wolbachia endosymbiont of Drosophila ananassae (Prokaryotes > Bacteria > Alphaproteobacteria > Wolbachia)
Genes are placed on KEGG's reference pathway by orthology. The organism may not use every step.
Class: Metabolism > Lipid metabolism

Reactions
1-Acyl-sn-glycerol 3-phosphate => Phosphatidate. Phosphatidate + CoA <=> 1-Acyl-sn-glycerol 3-phosphate + Acyl-CoA (R02241, EC 2.3.1.51). Catalysed by 1-acyl-sn-glycerol-3-phosphate acyltransferase: EA652_0983.
Acyl phosphate + sn-Glycerol 3-phosphate => 1-Acyl-sn-glycerol 3-phosphate. Acyl phosphate + sn-Glycerol 3-phosphate <=> 1-Acyl-sn-glycerol 3-phosphate + Orthophosphate (R12241, EC 2.3.1.275). Catalysed by acyl phosphate:glycerol-3-phosphate acyltransferase: plsY (EA652_1073).
1,2-Diacyl-sn-glycerol => Phosphatidate. ATP + 1,2-Diacyl-sn-glycerol <=> ADP + Phosphatidate (R02240, EC 2.7.1.107). Catalysed by diacylglycerol kinase (ATP): EA652_1131.
Acyl-[acyl-carrier protein] => Acyl phosphate. Acyl-[acyl-carrier protein] + Orthophosphate <=> Acyl phosphate + Acyl-carrier protein (R12240, EC 2.3.1.274). Catalysed by phosphate acyltransferase: plsX (EA652_0932).
